MegaModel for ASV00120 from 4 GCFs (ModelSEED/ProjectNotebooks): Cell Envelope Biosynthesis
Organism: an organism or community that the file does not name
32 reactions and 20 genes.
The model file names no subsystems; reactions are grouped by the subsystem or pathway that their identifiers have in BiGG, VMH, KEGG or MetaCyc, so a group may be only a fragment of its pathway.

reaction | equation | compartment | EC | gene rule | PMID
3OAR40: 3-oxoacyl-[acyl-carrier-protein] reductase (n-C4:0) | Acetoacetyl-ACP + proton + Nicotinamide adenine dinucleotide phosphate - reduced ⇌ (3R)-3-Hydroxyacyl-[acyl-carrier protein] + Nicotinamide adenine dinucleotide phosphate | cytosol | 1.1.1.100 | HMPREF1025_RS05440 or HMPREF1025_RS04155 or HMPREF1025_RS05175 | -
3OAS100: 3-oxoacyl-[acyl-carrier-protein] synthase (n-C10:0) | Malonyl-[acyl-carrier protein] + Octanoyl-ACP (n-C8:0ACP) + proton → Carbon dioxide + 3-Oxodecanoyl-[acyl-carrier protein] + acyl carrier protein | cytosol | 2.3.1.41 | HMPREF1025_RS04175 and HMPREF1025_RS04150 | -
3OAR100: 3-oxoacyl-[acyl-carrier-protein] reductase (n-C10:0) | 3-Oxodecanoyl-[acyl-carrier protein] + proton + Nicotinamide adenine dinucleotide phosphate - reduced ⇌ (R)-3-Hydroxydecanoyl-[acyl-carrier protein] + Nicotinamide adenine dinucleotide phosphate | cytosol | 1.1.1.100 | HMPREF1025_RS04155 or HMPREF1025_RS05440 or HMPREF1025_RS05175 | -
3OAS120: 3-oxoacyl-[acyl-carrier-protein] synthase (n-C12:0) | Decanoyl-ACP (n-C10:0ACP) + proton + Malonyl-[acyl-carrier protein] → 3-Oxododecanoyl-[acyl-carrier protein] + acyl carrier protein + Carbon dioxide | cytosol | 2.3.1.41 | HMPREF1025_RS04175 and HMPREF1025_RS04150 | -
3OAR120: 3-oxoacyl-[acyl-carrier-protein] reductase (n-C12:0) | 3-Oxododecanoyl-[acyl-carrier protein] + proton + Nicotinamide adenine dinucleotide phosphate - reduced ⇌ (R)-3-Hydroxydodecanoyl-[acyl-carrier protein] + Nicotinamide adenine dinucleotide phosphate | cytosol | 1.1.1.100 | HMPREF1025_RS05175 or HMPREF1025_RS05440 or HMPREF1025_RS04155 | -
3OAS140: 3-oxoacyl-[acyl-carrier-protein] synthase (n-C14:0) | Dodecanoyl-ACP (n-C12:0ACP) + proton + Malonyl-[acyl-carrier protein] → 3-Oxotetradecanoyl-[acyl-carrier protein] + acyl carrier protein + Carbon dioxide | cytosol | 2.3.1.41 | HMPREF1025_RS04150 and HMPREF1025_RS04175 | -
3OAR140: 3-oxoacyl-[acyl-carrier-protein] reductase (n-C14:0) | 3-Oxotetradecanoyl-[acyl-carrier protein] + proton + Nicotinamide adenine dinucleotide phosphate - reduced ⇌ (R)-3-Hydroxytetradecanoyl-[acyl-carrier protein] + Nicotinamide adenine dinucleotide phosphate | cytosol | 1.1.1.100 | HMPREF1025_RS04155 or HMPREF1025_RS05440 or HMPREF1025_RS05175 | -
3OAS160: 3-oxoacyl-[acyl-carrier-protein] synthase (n-C16:0) | Myristoyl-ACP (n-C14:0ACP) + proton + Malonyl-[acyl-carrier protein] → 3-Oxohexadecanoyl-[acyl-carrier protein] + acyl carrier protein + Carbon dioxide | cytosol | 2.3.1.41 | HMPREF1025_RS04150 and HMPREF1025_RS04175 | -
3OAR160: 3-oxoacyl-[acyl-carrier-protein] reductase (n-C16:0) | 3-Oxohexadecanoyl-[acyl-carrier protein] + proton + Nicotinamide adenine dinucleotide phosphate - reduced ⇌ R-3-hydroxypalmitoyl-[acyl-carrier protein] + Nicotinamide adenine dinucleotide phosphate | cytosol | 1.1.1.100 | HMPREF1025_RS05440 or HMPREF1025_RS04155 or HMPREF1025_RS05175 | -
3OAS180: 3-oxoacyl-[acyl-carrier-protein] synthase (n-C18:0) | Palmitoyl-ACP (n-C16:0ACP) + proton + Malonyl-[acyl-carrier protein] → 3-Oxooctadecanoyl-[acyl-carrier protein] + acyl carrier protein + Carbon dioxide | cytosol | 2.3.1.41 | HMPREF1025_RS04175 and HMPREF1025_RS04150 | -
3OAR180: 3-oxoacyl-[acyl-carrier-protein] reductase (n-C18:0) | 3-Oxooctadecanoyl-[acyl-carrier protein] + proton + Nicotinamide adenine dinucleotide phosphate - reduced ⇌ (R)-3-Hydroxyoctadecanoyl-[acyl-carrier protein] + Nicotinamide adenine dinucleotide phosphate | cytosol | 1.1.1.100 | HMPREF1025_RS04155 or HMPREF1025_RS05440 or HMPREF1025_RS05175 | -
3OAS60: 3-oxoacyl-[acyl-carrier-protein] synthase (n-C6:0) | Butyryl-ACP (n-C4:0ACP) + proton + Malonyl-[acyl-carrier protein] → 3-Oxohexanoyl-[acyl-carrier protein] + acyl carrier protein + Carbon dioxide | cytosol | 2.3.1.41 | HMPREF1025_RS04175 and HMPREF1025_RS04150 | -
3OAR60: 3-oxoacyl-[acyl-carrier-protein] reductase (n-C6:0) | 3-Oxohexanoyl-[acyl-carrier protein] + proton + Nicotinamide adenine dinucleotide phosphate - reduced ⇌ (R)-3-Hydroxyhexanoyl-[acyl-carrier protein] + Nicotinamide adenine dinucleotide phosphate | cytosol | 1.1.1.100 | HMPREF1025_RS05440 or HMPREF1025_RS04155 or HMPREF1025_RS05175 | -
3OAS80: 3-oxoacyl-[acyl-carrier-protein] synthase (n-C8:0) | Hexanoyl-ACP (n-C6:0ACP) + proton + Malonyl-[acyl-carrier protein] → 3-Oxooctanoyl-[acyl-carrier protein] + acyl carrier protein + Carbon dioxide | cytosol | 2.3.1.41 | HMPREF1025_RS04175 and HMPREF1025_RS04150 | -
3OAR80: 3-oxoacyl-[acyl-carrier-protein] reductase (n-C8:0) | 3-Oxooctanoyl-[acyl-carrier protein] + proton + Nicotinamide adenine dinucleotide phosphate - reduced ⇌ (R)-3-Hydroxyoctanoyl-[acyl-carrier protein] + Nicotinamide adenine dinucleotide phosphate | cytosol | 1.1.1.100 | HMPREF1025_RS04155 or HMPREF1025_RS05440 or HMPREF1025_RS05175 | -
ETHAAL: Ethanolamine ammonia-lyase | Ethanolamine → Acetaldehyde + Ammonium | cytosol | 4.3.1.7 | HMPREF1025_RS05990 | -
G1PACT: glucosamine-1-phosphate N-acetyltransferase | D-Glucosamine 1-phosphate + Acetyl-CoA → N-Acetyl-D-glucosamine 1-phosphate + Coenzyme A + proton | cytosol | 2.3.1.157 | HMPREF1025_RS01195 and unknown gene | -
UAGDP: UDP-N-Acetylglucosamine Diphosphorylase | N-Acetyl-D-glucosamine 1-phosphate + proton + UTP → Diphosphate + UDP-N-acetyl-alpha-D-glucosamine(2-) | cytosol | 2.7.7.23 | unknown gene and HMPREF1025_RS01195 | -
ACGAMT: UDP-N-acetylglucosamine:undecaprenylphosphate N-acetylglucosamine -1-phosphate transferase | UDP-N-acetyl-alpha-D-glucosamine(2-) + Undecaprenyl phosphate → UMP + Undecaprenyl diphospho N-acetyl-glucosamine | cytosol | 2.7.8.33 | - | -
UAG2E: UDP-N-acetylglucosamine 2-epimerase | UDP-N-acetyl-alpha-D-glucosamine(2-) ⇌ UDP-N-acetyl-D-mannosamine | cytosol | 5.1.3.14 | HMPREF1025_RS12790 | -
UAGPT3: UDP-N-acetylglucosamine-N-acetylmuramyl-(pentapeptide)pyrophosphoryl-undecaprenol N-acetylglucosamine transferase | UDP-N-acetyl-alpha-D-glucosamine(2-) + Undecaprenyl-diphospho-N-acetylmuramoyl-L-alanyl-D-glutamyl-meso-2,6-diaminopimeloyl-D-alanyl-D-alanine → proton + Undecaprenyl-diphospho-N-acetylmuramoyl-(N-acetylglucosamine)-L-ala-D-glu-meso-2,6-diaminopimeloyl-D-ala-D-ala + UDP | cytosol | 2.4.1.227 | HMPREF1025_RS08285 | -
GF6PTA: Glutamine-Fructose-6-Phosphate Transaminase | D-Fructose 6-phosphate + L-glutamine → D-Glucosamine 6-phosphate + L-glutamate | cytosol | 2.6.1.16 | HMPREF1025_RS05010 | -
PGAMT: phosphoglucosamine mutase | D-Glucosamine 1-phosphate ⇌ D-Glucosamine 6-phosphate | cytosol | 5.4.2.10 | HMPREF1025_RS11870 or HMPREF1025_RS11080 | -
GLUR: glutamate racemase | D-Glutamate ⇌ L-glutamate | cytosol | 5.1.1.3 | HMPREF1025_RS11405 | -
UAPGR: UDP-N-acetylenolpyruvoylglucosamine reductase | proton + Nicotinamide adenine dinucleotide phosphate - reduced + UDP-N-acetyl-3-O-(1-carboxyvinyl)-D-glucosamine → Nicotinamide adenine dinucleotide phosphate + UDP-N-acetylmuramate | cytosol | 1.1.1.158 | HMPREF1025_RS10965 | -
UAMAS: UDP-N-acetylmuramoyl-L-alanine synthetase | UDP-N-acetylmuramate + L-alanine + ATP → ADP + proton + hydrogenphosphate + UDP-N-acetylmuramoyl-L-alanine | cytosol | 6.3.2.8 | HMPREF1025_RS05465 | -
UAMAGS: UDP-N-acetylmuramoyl-L-alanyl-D-glutamate synthetase | UDP-N-acetylmuramoyl-L-alanine + ATP + D-Glutamate → ADP + proton + hydrogenphosphate + UDP-N-acetylmuramoyl-L-alanyl-D-glutamate | cytosol | 6.3.2.9 | HMPREF1025_RS12380 | -
UAAGDS: UDP-N-acetylmuramoyl-L-alanyl-D-glutamyl-meso-2,6-diaminopimelate synthetase | UDP-N-acetylmuramoyl-L-alanyl-D-glutamate + meso-2,6-Diaminoheptanedioate + ATP → UDP-N-acetylmuramoyl-L-alanyl-D-gamma-glutamyl-meso-2,6-diaminopimelate + ADP + proton + hydrogenphosphate | cytosol | 6.3.2.13 | HMPREF1025_RS03770 | -
UGMDDS: UDP-N-acetylmuramoyl-L-alanyl-D-glutamyl-meso-2,6-diaminopimeloyl-D-alanyl-D-alanine synthetase | D-Alanyl-D-alanine + ATP + UDP-N-acetylmuramoyl-L-alanyl-D-gamma-glutamyl-meso-2,6-diaminopimelate → ADP + proton + hydrogenphosphate + UDP-N-acetylmuramoyl-L-alanyl-D-glutamyl-meso-2,6-diaminopimeloyl-D-alanyl-D-alanine | cytosol | 6.3.2.15 | - | -
PAPPT3: phospho-N-acetylmuramoyl-pentapeptide-transferase (meso-2,6-diaminopimelate) | UDP-N-acetylmuramoyl-L-alanyl-D-glutamyl-meso-2,6-diaminopimeloyl-D-alanyl-D-alanine + Undecaprenyl phosphate → Undecaprenyl-diphospho-N-acetylmuramoyl-L-alanyl-D-glutamyl-meso-2,6-diaminopimeloyl-D-alanyl-D-alanine + UMP | cytosol | 2.7.8.13 | HMPREF1025_RS12385 | -
UDCPDP: undecaprenyl-diphosphatase | Water + Undecaprenyl diphosphate → proton + hydrogenphosphate + Undecaprenyl phosphate | cytosol | 3.6.1.27 | HMPREF1025_RS03900 | -
UDPGALM: UDPgalactopyranose mutase | UDP-D-galactose(2-) → UDP-D-galacto-1,4-furanose | cytosol | 5.4.99.9 | HMPREF1025_RS05695 | -

Genes: HMPREF1025_RS04155, HMPREF1025_RS05440, HMPREF1025_RS05175, HMPREF1025_RS04175, HMPREF1025_RS04150, HMPREF1025_RS05990, HMPREF1025_RS01195, HMPREF1025_RS05010, HMPREF1025_RS11405, HMPREF1025_RS12385, HMPREF1025_RS11870, HMPREF1025_RS11080, HMPREF1025_RS03770, HMPREF1025_RS12790, HMPREF1025_RS08285, HMPREF1025_RS12380, HMPREF1025_RS05465, HMPREF1025_RS10965, HMPREF1025_RS03900, HMPREF1025_RS05695